One subsystem of GCA_030296915.1 (dienerlab/2026_strain_course), a genome-scale metabolic model of an organism or community that the file does not name: 8 reactions and 8 genes.

- H2O + L-Asparagine -> NH3 + L-Aspartate in the cytosol. L-Asparagine amidohydrolase (EC 3.5.1.38, 3.5.1.2), encoded by AP028031_1_1946.
- L-Aspartate -> NH3 + Fumarate in the cytosol. L-Aspartate ammonia-lyase (EC 3.5.1.38, 3.5.1.2), encoded by AP028031_1_1946.
- H2O + D-Glutamine -> NH3 + D-Glutamate in the cytosol. D-Glutamine amidohydrolase (EC 3.5.1.38, 3.5.1.2), encoded by AP028031_1_1946.
- NH3 + ATP + Undecaprenyl-diphospho-N-acetylmuramoyl-(N-acetylglucosamine)-L-alanyl-D-glutamyl-L-lysyl-D-alanyl-D-alanine -> Phosphate + H+ + ADP + Undecaprenyl-diphospho-N-acetylmuramoyl-(N-acetylglucosamine)-L-alanyl-D-glutaminyl-L-lysyl-D-alanyl-D-alanine in the cytosol. glutamine synthetase, putative (EC 6.3.1.2), encoded by AP028031_1_1732 or AP028031_1_774.
- NH3 + ATP + Undecaprenyl-diphospho-N-acetylmuramoyl--N-acetylglucosamine-L-ala-D-glu-meso-2-6-diaminopimeloyl-D-ala-D-ala -> Phosphate + H+ + ADP + Undecaprenyl-diphospho-N-acetylmuramoyl-(N-acetylglucosamine)-L-alanyl-D-glutaminyl-meso-2,6-diaminopimeloyl-D-alanyl-D-alanine in the cytosol. glutamine synthetase, putative (EC 6.3.1.2), encoded by AP028031_1_1732 or AP028031_1_774.
- H2O + NADP + L-Glutamate <-> H+ + NH3 + NADPH + 2-Oxoglutarate in the cytosol. L-Glutamate:NADP+ oxidoreductase (deaminating) (EC 1.4.1.3, 1.4.1.4), encoded by (AP028031_1_1017 and (AP028031_1_1018 or AP028031_1_1807 or AP028031_1_571)) or AP028031_1_2576.
- NH3 + ATP + L-Glutamate -> Phosphate + H+ + ADP + L-Glutamine in the cytosol. L-Glutamate:ammonia ligase (ADP-forming) (EC 6.3.1.2), encoded by AP028031_1_1732 or AP028031_1_774.
- H2O + L-Glutamine -> NH3 + L-Glutamate in the cytosol. L-Glutamine amidohydrolase (EC 3.5.1.38, 3.5.1.2), encoded by AP028031_1_1946.

Genes: AP028031_1_1017, AP028031_1_1018, AP028031_1_1807, AP028031_1_571, AP028031_1_2576, AP028031_1_1732, AP028031_1_774, AP028031_1_1946

Subsystem: ammonia assimilation cycle III